Pentose phosphate pathway in Enterococcus faecium 1231408
Subsystem of AGORA2 Enterococcus faecium 1231408, a genome-scale metabolic model of Enterococcus faecium 1231408, version 2.01. It holds 28 reactions and 49 genes.

reaction | equation | compartment | EC | gene rule | PMID
5DGLCNR: 5-dehydro-D-gluconate reductase | 5-Dehydro-D-gluconate + H+ + NADPH <-> D-gluconate + NADP+ | cytosol | 1.1.1.69 | WP_025477133.1 | -
GNK: gluconokinase | ATP + D-gluconate -> 6-Phospho-D-gluconate + ADP + H+ | cytosol | 2.7.1.12 | (E6A31_RS13290 [WP_002288118.1] or EFUG_RS16030) or (E6A31_RS13290 [WP_002288118.1] or EFUG_RS16030) | -
GND: Phosphogluconate Dehydrogenase | 6-Phospho-D-gluconate + NADP+ -> CO2 + NADPH + D-ribulose 5-phosphate(2-) | cytosol | 1.1.1.351, 1.1.1.44 | 565661.4.1367_18.peg or 565661.4.446_18.peg | -
RPE: Ribulose 5-Phosphate 3-Epimerase | D-ribulose 5-phosphate(2-) <-> D-xylulose 5-phosphate(2-) | cytosol | 5.1.3.1 | (EFUG_RS19230 or WP_002300841.1 or WP_002287380.1 or EFUG_RS16420) or (EFUG_RS13510 or rfbC [WP_002286442.1]) | -
TDPGAT: D-xylulose-5-phosphate:thiamin diphosphate glycolaldehydetransferase | H+ + Thiamine diphosphate + D-xylulose 5-phosphate(2-) <-> alpha,beta-Dihydroxyethyl-ThDP + Glyceraldehyde 3-phosphate | cytosol | - | E6A31_RS06855 [WP_002287770.1] | -
DRPAr: 2-Deoxy-D-ribose-5-phosphate acetaldehyde-lyase | 2-deoxy-D-ribose 5-phosphate(2-) <-> Acetaldehyde + Glyceraldehyde 3-phosphate | cytosol | 4.1.2.4 | EFUG_RS11595 | -
EDA_R: 2-dehydro-3-deoxy-D-gluconate-6-phosphate | 2-Dehydro-3-deoxy-D-gluconate 6-phosphate <-> Glyceraldehyde 3-phosphate + Pyruvate | cytosol | 4.1.2.14 | 565661.4.1064_1.peg | -
TALA: Transaldolase | Glyceraldehyde 3-phosphate + Sedoheptulose 7-phosphate <-> D-Erythrose 4-phosphate + D-Fructose 6-phosphate | cytosol | 2.2.1.2 | 565661.4.457_41.peg | -
FBA3: Sedoheptulose 1,7-bisphosphate D-glyceraldehyde-3-phosphate-lyase | Sedoheptulose 1,7-bisphosphate <-> Dihydroxyacetone phosphate + D-Erythrose 4-phosphate | cytosol | 4.1.2.13 | EFUG_RS12965 or EFUG_RS14495 or EFUG_RS09900 | -
TKT2: Transketolase | D-Erythrose 4-phosphate + D-xylulose 5-phosphate(2-) <-> D-Fructose 6-phosphate + Glyceraldehyde 3-phosphate | cytosol | 2.2.1.1 | 565661.4.255_42.peg | -
TKT1: Transketolase | alpha-D-Ribose 5-phosphate + D-xylulose 5-phosphate(2-) <-> Glyceraldehyde 3-phosphate + Sedoheptulose 7-phosphate | cytosol | 2.2.1.1 | 565661.4.255_42.peg | -
PFK_3: ATPSedoheptulose 7-phosphate 1-phosphotransferase | ATP + Sedoheptulose 7-phosphate -> ADP + H+ + Sedoheptulose 1,7-bisphosphate | cytosol | 2.7.1.11 | (EFUG_RS13955 or pfkA [WP_002304759.1]) or (EFUG_RS14980 or EFUG_RS12540 or EFUG_RS09925) | -
XU5PG3PL: D-Xylulose 5-phosphate D-glyceraldehyde-3-phosphate-lyase | phosphate + D-xylulose 5-phosphate(2-) -> Acetyl phosphate + Glyceraldehyde 3-phosphate + H2O | cytosol | 4.1.2.22 | EFUG_RS19185 or WP_002340394.1 | -
RPI: Ribose-5-Phosphate Isomerase | alpha-D-Ribose 5-phosphate <-> D-ribulose 5-phosphate(2-) | cytosol | 5.3.1.6 | 565661.4.1184_39.peg | -
DRBK: Deoxyribokinase | ATP + 2-deoxy-D-ribose -> 2-deoxy-D-ribose 5-phosphate(2-) + ADP + H+ | cytosol | 2.7.1.15 | EFUG_RS14920 or WP_002310777.1 | -
r0570: 2-Deoxy-D-Ribose 1-Phosphate 1, 5-Phosphomutase Ec:5.4.2.7 | 2-Deoxy-D-ribose 1-phosphate <-> 2-deoxy-D-ribose 5-phosphate(2-) | cytosol | 5.4.2.7 | EFUG_RS11625 or WP_002309846.1 | -
G6PBDH: beta-D-Glucose-6-phosphateNADP+ 1-oxoreductase | beta-D-glucose 6-phosphate + NADP+ <-> 6-phospho-D-glucono-1,5-lactone + H+ + NADPH | cytosol | 1.1.1.49 | 565661.4.1474_46.peg | -
PGL: 6-Phosphogluconolactonase | 6-phospho-D-glucono-1,5-lactone + H2O -> 6-Phospho-D-gluconate + H+ | cytosol | 3.1.1.31 | 565661.4.1824_32.peg | -
G6PDH2: glucose 6-phosphate dehydrogenase | D-Glucose 6-phosphate + NADP+ -> 6-phospho-D-glucono-1,5-lactone + H+ + NADPH | cytosol | - | 565661.4.1474_46.peg | -
GNOX: beta-D-Glucose:NAD+ 1-oxoreductase | beta D-glucose + NAD+ <-> Gluconolactone + H+ + NADH | cytosol | 1.1.1.47 | 565661.4.2666_16.peg or 565661.4.420_16.peg | -
GNOXy: beta-D-Glucose:NADP+ 1-oxoreductase | beta D-glucose + NADP+ <-> Gluconolactone + H+ + NADPH | cytosol | 1.1.1.47 | 565661.4.2666_16.peg or 565661.4.420_16.peg | -
HMR_9800: ATP:Sedoheptulose 1-Phosphotransferase | Sedoheptulose + ATP <-> Sedoheptulose 1-phosphate + ADP + H+ | cytosol | 2.7.1.3 | EFUG_RS11575 | -
PPM: Phosphopentomutase | alpha-D-Ribose 1-phosphate <-> alpha-D-Ribose 5-phosphate | cytosol | 5.4.2.-, 5.4.2.2, 5.4.2.7 | (EFUG_RS11625 or WP_002309846.1) or (EFUG_RS19670 or pgmB [WP_002288121.1] or EFUG_RS14750 or EFUG_RS16015 or EFUG_RS09985 or WP_002310736.1) | -
PRPPS: Phosphoribosylpyrophosphate Synthetase | ATP + alpha-D-Ribose 5-phosphate <-> AMP + H+ + 5-Phospho-alpha-D-ribose 1-diphosphate | cytosol | 2.7.6.1 | E6A31_RS12625 [WP_002287347.1] or WP_002308208.1 or EFUG_RS16340 or EFUG_RS09505 | -
RBK: Ribokinase | ATP + D-ribose -> ADP + H+ + alpha-D-Ribose 5-phosphate | cytosol | 2.7.1.15 | EFUG_RS14920 or WP_002310777.1 | -
RBK_D: D-Ribulokinase | ATP + D-ribulose -> ADP + H+ + D-ribulose 5-phosphate(2-) | cytosol | 2.7.1.47 | EFUG_RS15275 | -
RBK_L1: L-ribulokinase (L-ribulose) | ATP + L-Ribulose -> ADP + H+ + L-Ribulose 5-phosphate | cytosol | 2.7.1.16 | EFUG_RS15275 | -
XYLK: Xylulokinase | ATP + D-xylulose -> ADP + H+ + D-xylulose 5-phosphate(2-) | cytosol | 2.7.1.17 | WP_002312892.1 or EFUG_RS16105 | -

Genes: WP_025477133.1, EFUG_RS14920, WP_002310777.1, EFUG_RS11595, 565661.4.1064_1.peg, EFUG_RS12965, EFUG_RS14495, EFUG_RS09900, 565661.4.1474_46.peg, 565661.4.1367_18.peg, 565661.4.446_18.peg, E6A31_RS13290, EFUG_RS16030, 565661.4.2666_16.peg, 565661.4.420_16.peg, EFUG_RS11575, EFUG_RS13955, pfkA, EFUG_RS14980, EFUG_RS12540, EFUG_RS09925, 565661.4.1824_32.peg, EFUG_RS11625, WP_002309846.1, EFUG_RS19670, pgmB, EFUG_RS14750, EFUG_RS16015, EFUG_RS09985, WP_002310736.1, E6A31_RS12625, WP_002308208.1, EFUG_RS16340, EFUG_RS09505, EFUG_RS15275, EFUG_RS19230, WP_002300841.1, WP_002287380.1, EFUG_RS16420, EFUG_RS13510, rfbC, 565661.4.1184_39.peg, 565661.4.457_41.peg, E6A31_RS06855, 565661.4.255_42.peg, EFUG_RS19185, WP_002340394.1, WP_002312892.1, EFUG_RS16105